AGORA2 Streptococcus agalactiae ILRI005: Vitamin A metabolism
Organism: Streptococcus agalactiae ILRI005
4 reactions and 6 genes.

reaction | equation | compartment | EC | gene rule | PMID
Retinol Dehydrogenase (All-Trans) | NAD+ + All-trans-Retinol ⇌ H+ + NADH + All-trans-Retinal | cytosol | 1.1.1.1, 1.1.1.105 | MSA_RS00435 or WP_016481135.1 or MSA_RS00430 | -
Retinol Isomerase (11-Cis) | All-trans-Retinol ⇌ 11-cis-retinol | cytosol | 5.2.1.7 | tpiA | -
Long-Chain-Alcohol O-Fatty-Acyltransferase | Palmitoyl-CoA (n-C16:0CoA) + 11-cis-retinol ⇌ 11-Cis-Retinyl-Palmitate + CoA | cytosol | 2.3.1.75, 2.3.1.76, 2.3.1.135 | MSA_RS05880 or WP_032455489.1 | -
Acyl-CoA:retinol O-acyltransferase | Acyl coenzyme A + All-trans-Retinol ⇌ Retinyl Ester + CoA + H+ | cytosol | - | WP_032455489.1 or MSA_RS05880 | -

Genes: MSA_RS05880, WP_032455489.1, MSA_RS00435, WP_016481135.1, MSA_RS00430, tpiA